ATP-driven transport in an organism or community that the file does not name
Subsystem of JB_bin_11_pep (JianfengLiu1/Biohydrogen_GEMs_iMeta), a genome-scale metabolic model of an organism or community that the file does not name. It holds 11 reactions and 3 genes.
The model file names no subsystems; reactions are grouped by the subsystem or pathway that their identifiers have in BiGG, VMH, KEGG or MetaCyc, so a group may be only a fragment of its pathway.

1. L-arginine transport via ABC system (ARGabc), EC 3.6.3.21
   L-Arginine [extracellular space] + ATP [cytosol] + H2O [cytosol] -> ADP [cytosol] + L-Arginine [cytosol] + H+ [cytosol] + Phosphate [cytosol]
   Genes: JB_bin_11_GM002035
   Rhea 29879, 29880; MetaNetX MNXR95952

2. L-asparagine transport via ABC system (ASNabc)
   L-Asparagine [extracellular space] + ATP [cytosol] + H2O [cytosol] -> ADP [cytosol] + L-Asparagine [cytosol] + H+ [cytosol] + Phosphate [cytosol]
   Genes: JB_bin_11_GM002035
   MetaNetX MNXR96065

3. Glycine transport via ABC system (GLYabc)
   ATP [cytosol] + Glycine [extracellular space] + H2O [cytosol] -> ADP [cytosol] + Glycine [cytosol] + H+ [cytosol] + Phosphate [cytosol]
   Genes: JB_bin_11_GM002035
   MetaNetX MNXR100367

4. L-lysine transport via ABC system (LYSabc), EC 3.6.3.21
   ATP [cytosol] + H2O [cytosol] + L-Lysine [extracellular space] -> ADP [cytosol] + H+ [cytosol] + L-Lysine [cytosol] + Phosphate [cytosol]
   Genes: JB_bin_11_GM002035
   Rhea 29887, 29888; MetaNetX MNXR101265

5. NAabc
   ATP [cytosol] + H2O [cytosol] + Sodium [extracellular space] -> ADP [cytosol] + H+ [cytosol] + Sodium [cytosol] + Phosphate [cytosol]
   Genes: JB_bin_11_GM000105

6. NO3abc
   ATP [cytosol] + H2O [cytosol] + Nitrate [extracellular space] -> ADP [cytosol] + H+ [cytosol] + Nitrate [cytosol] + Phosphate [cytosol]
   Genes: JB_bin_11_GM000182

7. PHEabc
   ATP [cytosol] + H2O [cytosol] + L-Phenylalanine [extracellular space] -> ADP [cytosol] + H+ [cytosol] + L-Phenylalanine [cytosol] + Phosphate [cytosol]
   Genes: JB_bin_11_GM002035

8. L-serine transport via ABC system (SERabc)
   ATP [cytosol] + H2O [cytosol] + L-Serine [extracellular space] -> ADP [cytosol] + H+ [cytosol] + Phosphate [cytosol] + L-Serine [cytosol]
   Genes: JB_bin_11_GM002035
   MetaNetX MNXR104351

9. L-threonine transport via ABC system (THRabc)
   ATP [cytosol] + H2O [cytosol] + L-Threonine [extracellular space] -> ADP [cytosol] + H+ [cytosol] + Phosphate [cytosol] + L-Threonine [cytosol]
   Genes: JB_bin_11_GM002035
   MetaNetX MNXR104849

10. TRPabc
   ATP [cytosol] + H2O [cytosol] + L-Tryptophan [extracellular space] -> ADP [cytosol] + H+ [cytosol] + Phosphate [cytosol] + L-Tryptophan [cytosol]
   Genes: JB_bin_11_GM002035

11. TYRabc
   ATP [cytosol] + H2O [cytosol] + L-Tyrosine [extracellular space] -> ADP [cytosol] + H+ [cytosol] + Phosphate [cytosol] + L-Tyrosine [cytosol]
   Genes: JB_bin_11_GM002035

Genes: JB_bin_11_GM002035, JB_bin_11_GM000105, JB_bin_11_GM000182